# Phenylalanine, tyrosine and tryptophan biosynthesis - Azospirillum sp. TSH58
KEGG pathway azt00400
Organism: Azospirillum sp. TSH58 (Prokaryotes > Bacteria > Alphaproteobacteria > Azospirillum)
Genes are placed on KEGG's reference pathway by orthology. The organism may not use every step.
Only part of this genome's gene assignments is listed here.
Class: Metabolism > Amino acid metabolism

Shikimate pathway, phosphoenolpyruvate + erythrose-4P => chorismate (module M00022, complete in this genome)
(1) Phosphoenolpyruvate + D-Erythrose 4-phosphate => 2-Dehydro-3-deoxy-D-arabino-heptonate 7-phosphate. Phosphoenolpyruvate + D-Erythrose 4-phosphate + H2O <=> 2-Dehydro-3-deoxy-D-arabino-heptonate 7-phosphate + Orthophosphate (R01826, EC 2.5.1.54). Catalysed by 3-deoxy-7-phosphoheptulonate synthase: TSH58p_16960.
(2) 2-Dehydro-3-deoxy-D-arabino-heptonate 7-phosphate => 3-Dehydroquinate. 2-Dehydro-3-deoxy-D-arabino-heptonate 7-phosphate <=> 3-Dehydroquinate + Orthophosphate (R03083, EC 4.2.3.4). Catalysed by 3-dehydroquinate synthase: TSH58p_12860.
(3) 3-Dehydroquinate <=> 3-Dehydroshikimate. 3-Dehydroquinate <=> 3-Dehydroshikimate + H2O (R03084, EC 4.2.1.10). Catalysed by 3-dehydroquinate dehydratase II: aroQ (TSH58p_14635).
(4) 3-Dehydroshikimate <=> Shikimate. Shikimate + NADP+ <=> 3-Dehydroshikimate + NADPH + H+ (R02413, EC 1.1.1.25). Catalysed by shikimate dehydrogenase: TSH58p_11060.
(5) Shikimate => Shikimate 3-phosphate. ATP + Shikimate <=> ADP + Shikimate 3-phosphate (R02412, EC 2.7.1.71). Catalysed by shikimate kinase: TSH58p_12865.
(6) Shikimate 3-phosphate <=> 5-O-(1-Carboxyvinyl)-3-phosphoshikimate. Phosphoenolpyruvate + Shikimate 3-phosphate <=> Orthophosphate + 5-O-(1-Carboxyvinyl)-3-phosphoshikimate (R03460, EC 2.5.1.19). Catalysed by 3-phosphoshikimate 1-carboxyvinyltransferase: aroA (TSH58p_12735).
(7) 5-O-(1-Carboxyvinyl)-3-phosphoshikimate => Chorismate. 5-O-(1-Carboxyvinyl)-3-phosphoshikimate <=> Chorismate + Orthophosphate (R01714, EC 4.2.3.5). Catalysed by chorismate synthase: TSH58p_15885.

Tryptophan biosynthesis, chorismate => tryptophan (module M00023, complete in this genome)
(1) Chorismate => Anthranilate. Chorismate + Ammonia <=> Anthranilate + Pyruvate + H2O (R00985, EC 4.1.3.27). Catalysed by anthranilate synthase component I: TSH58p_05605; anthranilate synthase component II: TSH58p_05630; anthranilate synthase: TSH58p_06670. Alternatively: Chorismate + L-Glutamine <=> Anthranilate + Pyruvate + L-Glutamate (R00986, EC 4.1.3.27). Catalysed by anthranilate synthase component I: TSH58p_05605; anthranilate synthase component II: TSH58p_05630; anthranilate synthase: TSH58p_06670.
(2) Anthranilate <=> N-(5-Phospho-D-ribosyl)anthranilate. N-(5-Phospho-D-ribosyl)anthranilate + Diphosphate <=> Anthranilate + 5-Phospho-alpha-D-ribose 1-diphosphate (R01073, EC 2.4.2.18). Catalysed by anthranilate phosphoribosyltransferase: trpD (TSH58p_05635).
(3) N-(5-Phospho-D-ribosyl)anthranilate <=> 1-(2-Carboxyphenylamino)-1-deoxy-D-ribulose 5-phosphate (R03509, EC 5.3.1.24). Catalysed by phosphoribosylanthranilate isomerase: TSH58p_12785.
(4) 1-(2-Carboxyphenylamino)-1-deoxy-D-ribulose 5-phosphate <=> Indoleglycerol phosphate. 1-(2-Carboxyphenylamino)-1-deoxy-D-ribulose 5-phosphate <=> Indoleglycerol phosphate + CO2 + H2O (R03508, EC 4.1.1.48). Catalysed by indole-3-glycerol phosphate synthase: TSH58p_05640.
(5) Indoleglycerol phosphate <=> L-Tryptophan. L-Serine + Indoleglycerol phosphate <=> L-Tryptophan + D-Glyceraldehyde 3-phosphate + H2O (R02722, EC 4.2.1.20). Catalysed by tryptophan synthase alpha chain: TSH58p_12295; tryptophan synthase beta chain: trpB (TSH58p_12290).

Tyrosine biosynthesis, chorismate => arogenate => tyrosine (module M00040, partly present)
(1) Chorismate <=> Prephenate (R01715, EC 5.4.99.5). Catalysed by chorismate mutase / prephenate dehydratase: TSH58p_28795.
(2) Prephenate => L-Arogenate. Reaction R01731.
(3) L-Arogenate => L-Tyrosine. L-Arogenate + NAD+ <=> L-Tyrosine + CO2 + NADH + H+ (R00732, EC 1.3.1.43). Catalysed by cyclohexadieny/prephenate dehydrogenase: TSH58p_28805.

Further reactions
* Prephenate => Phenylpyruvate. Prephenate <=> Phenylpyruvate + H2O + CO2 (R01373, EC 4.2.1.51). Catalysed by prephenate dehydratase: TSH58p_13515; chorismate mutase / prephenate dehydratase: TSH58p_28795.
* Phenylpyruvate <=> L-Phenylalanine. L-Phenylalanine + 2-Oxoglutarate <=> Phenylpyruvate + L-Glutamate (R00694, EC 2.6.1.1, 2.6.1.9). Catalysed by aspartate aminotransferase: TSH58p_09055; histidinol-phosphate aminotransferase: TSH58p_04325, TSH58p_28800.
* Prephenate <=> 3-(4-Hydroxyphenyl)pyruvate. Prephenate + NAD+ <=> 3-(4-Hydroxyphenyl)pyruvate + CO2 + NADH + H+ (R01728, EC 1.3.1.12). Catalysed by cyclohexadieny/prephenate dehydrogenase: TSH58p_28805.
* 3-(4-Hydroxyphenyl)pyruvate <=> L-Tyrosine. L-Tyrosine + 2-Oxoglutarate <=> 3-(4-Hydroxyphenyl)pyruvate + L-Glutamate (R00734, EC 2.6.1.1, 2.6.1.9). Catalysed by aspartate aminotransferase: TSH58p_09055; histidinol-phosphate aminotransferase: TSH58p_04325, TSH58p_28800.
* L-Arogenate => L-Phenylalanine. L-Arogenate <=> L-Phenylalanine + H2O + CO2 (R00691, EC 4.2.1.51). Catalysed by prephenate dehydratase: TSH58p_13515; chorismate mutase / prephenate dehydratase: TSH58p_28795.
* Indoleglycerol phosphate <=> Indole. Indoleglycerol phosphate <=> Indole + D-Glyceraldehyde 3-phosphate (R02340, EC 4.2.1.20). Catalysed by tryptophan synthase alpha chain: TSH58p_12295; tryptophan synthase beta chain: trpB.
* Indole => L-Tryptophan. L-Serine + Indole <=> L-Tryptophan + H2O (R00674, EC 4.2.1.20). Catalysed by tryptophan synthase alpha chain: TSH58p_12295; tryptophan synthase beta chain: trpB.

Modules complete in this genome
* Shikimate pathway, phosphoenolpyruvate + erythrose-4P => chorismate (M00022)
* Tryptophan biosynthesis, chorismate => tryptophan (M00023)
